Cardiolipin Biosynthesis CL(i-12:0/18:0/22:0/23:0) (SMP0697565)

Organism: Rattus norvegicus
Category: Metabolite Pathway / Metabolic
Propagated by homology from SMP0239947

Summary:
Cardiolipin (CL) is an important component of the inner mitochondrial membrane where it constitutes about 20% of the total lipid composition. It is essential for the optimal function of numerous enzymes that are involved in mitochondrial energy metabolism (Wikipedia). Cardiolipin biosynthesis occurs mainly in the mitochondria, but there also exists an alternative synthesis route for CDP-diacylglycerol that takes place in the endoplasmic reticulum. This second route may supplement this pathway. All membrane-localized enzymes are coloured dark green in the image. First, dihydroxyacetone phosphate (or glycerone phosphate) from glycolysis is used by the cytosolic enzyme glycerol-3-phosphate dehydrogenase [NAD(+)] to synthesize sn-glycerol 3-phosphate. Second, the mitochondrial outer membrane enzyme glycerol-3-phosphate acyltransferase esterifies an acyl-group to the sn-1 position of sn-glycerol 3-phosphate to form 1-acyl-sn-glycerol 3-phosphate (lysophosphatidic acid or LPA). Third, the enzyme 1-acyl-sn-glycerol-3-phosphate acyltransferase converts LPA into phosphatidic acid (PA or 1,2-diacyl-sn-glycerol 3-phosphate) by esterifying an acyl-group to the sn-2 position of the glycerol backbone. PA is then transferred to the inner mitochondrial membrane to continue cardiolipin synthesis. Fourth, magnesium-dependent phosphatidate cytidylyltransferase catalyzes the conversion of PA into CDP-diacylglycerol. Fifth, CDP-diacylglycerol--glycerol-3-phosphate 3-phosphatidyltransferase synthesizes phosphatidylglycerophosphate (PGP). Sixth, phosphatidylglycerophosphatase and protein-tyrosine phosphatase dephosphorylates PGP to form phosphatidylglycerol (PG). Last, cardiolipin synthase catalyzes the synthesis of cardiolipin by transferring a phosphatidyl group from a second CDP-diacylglycerol to PG. It requires a divalent metal cation cofactor.

References:
PMID 15057822, PMID 22673903, PMID 15489334, PMID 15632090